filtered-Reactions.tbl (DriesClose/Validation-PaRMMoSaHN): glycerophosphodiester degradation
Organism: an organism or community that the file does not name
12 reactions and 3 genes.

- H2O + Glycerophosphocholine => H+ + Glycerol-3-phosphate + Choline in the cytosol. sn-Glycero-3-phosphocholine glycerophosphohydrolase (EC 3.1.4.2), encoded by KDHFCO_00410 or KDHFCO_09875.
- Glycerol-3-phosphate + Menaquinone 7 => Glycerone-phosphate + mql7 in the cytosol. glycerol-3-phosphate dehydrogenase (menaquinone 7) (EC 1.1.5.3), encoded by KDHFCO_05760.
- Glycerol-3-phosphate + Ubiquinone-8 => Glycerone-phosphate + Ubiquinol-8 in the cytosol. sn-glycerol 3-phosphate:ubiquinone-8 oxidoreductase (EC 1.1.5.3), encoded by KDHFCO_05760.
- Glycerol-3-phosphate + Menaquinone 8 => Glycerone-phosphate + Menaquinol 8 in the cytosol. glycerol-3-phosphate dehydrogenase (menaquinone-8) (EC 1.1.5.3), encoded by KDHFCO_05760.
- Glycerol-3-phosphate + 2-Demethylmenaquinone 8 => Glycerone-phosphate + 2-Demethylmenaquinol 8 in the cytosol. anaerobic glycerol-3-phosphate dehydrogenase (EC 1.1.5.3), encoded by KDHFCO_05760.
- Glycerol-3-phosphate + methylmenaquinone 7 => Glycerone-phosphate + methymenaquinol 7 in the cytosol. glycerol-3-phosphate dehydrogenase (methylmenaquinone 7) (EC 1.1.5.3), encoded by KDHFCO_05760.
- Glycerol-3-phosphate + Q => Glycerone-phosphate + QH2 in the cytosol. sn-glycerol 3-phosphate:ubiquinone oxidoreductase (EC 1.1.5.3), encoded by KDHFCO_05760.
- Glycerol-3-phosphate + Chinone => Glycerone-phosphate + Quinol in the cytosol. sn-glycerol 3-phosphate:quinone oxidoreductase (EC 1.1.5.3), encoded by KDHFCO_05760.
- H2O + sn-glycero-3-Phospho-1-inositol => H+ + Glycerol-3-phosphate + L-Inositol in the cytosol. 1-(sn-glycero-3-phospho)-1D-myo-inositol glycerophosphohydrolase (EC 3.1.4.46), encoded by KDHFCO_00410.
- H2O + Glycerophosphoethanolamine => H+ + Glycerol-3-phosphate + Aminoethanol in the cytosol. sn-Glycero-3-phosphoethanolamine glycerophosphohydrolase (EC 3.1.4.2), encoded by KDHFCO_00410 or KDHFCO_09875.
- H2O + Glycerophosphoserine => H+ + L-Serine + Glycerol-3-phosphate in the cytosol. Glycerophosphodiester phosphodiesterase (Glycerophosphoserine) (EC 3.1.4.46), encoded by KDHFCO_00410.
- H2O + Glycerophosphoglycerol => H+ + Glycerol-3-phosphate + Glycerol in the cytosol. Glycerophosphodiester phosphodiesterase (Glycerophosphoglycerol) (EC 3.1.4.46), encoded by KDHFCO_00410.

Genes: KDHFCO_00410, KDHFCO_09875, KDHFCO_05760